# Microbial metabolism in diverse environments - Rhodomicrobium lacus (part 2 of 2)
KEGG pathway rlac01120
Organism: Rhodomicrobium lacus (Prokaryotes > Bacteria > Alphaproteobacteria > Rhodomicrobium)
Genes are placed on KEGG's reference pathway by orthology. The organism may not use every step.
Only part of this genome's gene assignments is listed here.

## Further reactions
- 10-Formyltetrahydrofolate <=> 5,10-Methenyltetrahydrofolate. 5,10-Methenyltetrahydrofolate + H2O <=> 10-Formyltetrahydrofolate + H+ (R01655, EC 3.5.4.9). Catalysed by methylenetetrahydrofolate dehydrogenase (NADP+) / methenyltetrahydrofolate cyclohydrolase: folD (QMO75_16720).
- 5,10-Methenyltetrahydrofolate <=> 5,10-Methylenetetrahydrofolate. 5,10-Methylenetetrahydrofolate + NADP+ <=> 5,10-Methenyltetrahydrofolate + NADPH (R01220, EC 1.5.1.5). Catalysed by methylenetetrahydrofolate dehydrogenase (NADP+) / methenyltetrahydrofolate cyclohydrolase: folD.
- 5,10-Methylenetetrahydrofolate <=> 5-Methyltetrahydrofolate. 5-Methyltetrahydrofolate + NAD+ <=> 5,10-Methylenetetrahydrofolate + NADH + H+ (R07168, EC 1.5.1.54). Catalysed by methylenetetrahydrofolate reductase (NADH): metF (QMO75_08725).
- (2R)-3-Sulfolactate <=> 3-Sulfopyruvate. (2R)-3-Sulfolactate + NAD+ <=> 3-Sulfopyruvate + NADH + H+ (R07136, EC 1.1.1.37). Catalysed by malate dehydrogenase: mdh.
- L-Aspartate <=> 4-Phospho-L-aspartate. ATP + L-Aspartate <=> ADP + 4-Phospho-L-aspartate (R00480, EC 2.7.2.4). Catalysed by aspartate kinase: QMO75_09950.
- 4-Phospho-L-aspartate <=> L-Aspartate 4-semialdehyde. L-Aspartate 4-semialdehyde + Orthophosphate + NADP+ <=> 4-Phospho-L-aspartate + NADPH + H+ (R02291, EC 1.2.1.11). Catalysed by aspartate-semialdehyde dehydrogenase: QMO75_10110.
- 3-Oxopropanoate <=> Acetyl-CoA. 3-Oxopropanoate + CoA + NAD+ <=> Acetyl-CoA + CO2 + NADH + H+ (R00705, EC 1.2.1.18, 1.2.1.27). Catalysed by malonate-semialdehyde dehydrogenase (acetylating) / methylmalonate-semialdehyde dehydrogenase: QMO75_00750.
- 3-Oxopropanoate <=> Acetyl-CoA. 3-Oxopropanoate + CoA + NADP+ <=> Acetyl-CoA + CO2 + NADPH + H+ (R00706, EC 1.2.1.18). Catalysed by malonate-semialdehyde dehydrogenase (acetylating) / methylmalonate-semialdehyde dehydrogenase: QMO75_00750.
- Oxaloacetate <=> Phosphoenolpyruvate. ATP + Oxaloacetate <=> ADP + Phosphoenolpyruvate + CO2 (R00341, EC 4.1.1.49). Catalysed by phosphoenolpyruvate carboxykinase (ATP): QMO75_07905.
- Sulfate <=> Adenylyl sulfate. ATP + Sulfate <=> Diphosphate + Adenylyl sulfate (R00529, EC 2.7.7.4). Catalysed by sulfate adenylyltransferase subunit 1: QMO75_08980; sulfate adenylyltransferase subunit 2: cysD (QMO75_08975).
- 3'-Phosphoadenylyl sulfate <=> Sulfite. Thioredoxin + 3'-Phosphoadenylyl sulfate <=> Thioredoxin disulfide + Sulfite + Adenosine 3',5'-bisphosphate (R02021, EC 1.8.4.8). Catalysed by phosphoadenosine phosphosulfate reductase: QMO75_08970.
- Sulfite <=> Hydrogen sulfide. Hydrogen sulfide + 3 NADP+ + 3 H2O <=> Sulfite + 3 NADPH + 3 H+ (R00858, EC 1.8.1.2). Catalysed by sulfite reductase (NADPH) hemoprotein beta-component: QMO75_06290.
- Thiosulfate <=> Sulfate. Thiosulfate + 5 H2O + 8 Ferricytochrome c <=> 2 Sulfate + 8 Ferrocytochrome c + 10 H+ (R10151). Catalysed by L-cysteine S-thiosulfotransferase: soxA (QMO75_14675); L-cysteine S-thiosulfotransferase: soxX (QMO75_14680).
- Hydrogen sulfide <=> Sulfur. Hydrogen sulfide + 2 Ferricytochrome c <=> Sulfur + 2 Ferrocytochrome c + 2 H+ (R09499, EC 1.8.2.3). Catalysed by sulfide dehydrogenase [flavocytochrome c] flavoprotein chain: QMO75_13620.
- Acetaldehyde <=> Acetate. Acetaldehyde + NADP+ + H2O <=> Acetate + NADPH + H+ (R00711, EC 1.2.1.-). Catalysed by aldehyde dehydrogenase: QMO75_02465.
- Acetylene <=> Ethylene. Acetylene + Reduced ferredoxin + 2 H+ + ATP + H2O <=> Ethylene + Oxidized ferredoxin + ADP + Orthophosphate (R05496, EC 1.18.6.1). Catalysed by nitrogenase delta subunit: anfG (QMO75_06515); nitrogenase molybdenum-iron protein alpha chain: QMO75_01750, anfD (QMO75_06510), QMO75_08865, QMO75_08870, nifD (QMO75_14465); nitrogenase iron protein NifH: nifH (QMO75_06505), QMO75_11880; nitrogenase molybdenum-iron protein beta chain: anfK (QMO75_06520), QMO75_08875, QMO75_11890, nifK (QMO75_14460).
- Glycolate <=> Glyoxylate. Glycolate + Oxygen <=> Glyoxylate + Hydrogen peroxide (R00475, EC 1.1.3.15). Catalysed by glycolate dehydrogenase FAD-linked subunit: QMO75_11710; glycolate dehydrogenase FAD-binding subunit: QMO75_11715; glycolate dehydrogenase iron-sulfur subunit: glcF (QMO75_11720).
- Glycolate <=> Glyoxylate. Glycolate + Acceptor <=> Glyoxylate + Reduced acceptor (R00476, EC 1.1.99.14). Catalysed by glycolate dehydrogenase FAD-linked subunit: QMO75_11710; glycolate dehydrogenase FAD-binding subunit: QMO75_11715; glycolate dehydrogenase iron-sulfur subunit: glcF.
- Glycolate <=> Glyoxylate. Glycolate + NAD+ <=> Glyoxylate + NADH + H+ (R00717, EC 1.1.1.26). Catalysed by glyoxylate reductase: QMO75_13455.
- Succinate <=> Succinyl-CoA. Succinyl-CoA + Acetate <=> Acetyl-CoA + Succinate (R10343, EC 2.8.3.18). Catalysed by succinyl-CoA:acetate CoA-transferase: QMO75_04325.
- (S)-Malate <=> Glyoxylate. (S)-Malate + CoA <=> Acetyl-CoA + H2O + Glyoxylate (R00472, EC 2.3.3.9). Catalysed by malate synthase: aceB (QMO75_09515), aceB (QMO75_14230).
- Pyruvate <=> Phosphoenolpyruvate. ATP + Pyruvate <=> ADP + Phosphoenolpyruvate (R00200, EC 2.7.1.40). Catalysed by pyruvate kinase: pyk (QMO75_05910).
- Pyruvate <=> Acetyl-CoA. Pyruvate + CoA + NAD+ <=> Acetyl-CoA + CO2 + NADH + H+ (R00209, EC 1.2.1.104). Catalysed by pyruvate dehydrogenase E1 component subunit alpha: pdhA (QMO75_02790); pyruvate dehydrogenase E1 component subunit beta: QMO75_02800; dihydrolipoyl dehydrogenase: lpdA (QMO75_02815), lpdA (QMO75_05720); pyruvate dehydrogenase E2 component (dihydrolipoyllysine-residue acetyltransferase): QMO75_02810.
- Succinate semialdehyde <=> Succinate. Succinate semialdehyde + NAD+ + H2O <=> Succinate + NADH + H+ (R00713, EC 1.2.1.16). Catalysed by succinate-semialdehyde dehydrogenase / glutarate-semialdehyde dehydrogenase: QMO75_10400, QMO75_16425.
- Succinate semialdehyde <=> Succinate. Succinate semialdehyde + NADP+ + H2O <=> Succinate + NADPH + H+ (R00714, EC 1.2.1.16, 1.2.1.79). Catalysed by succinate-semialdehyde dehydrogenase / glutarate-semialdehyde dehydrogenase: QMO75_10400, QMO75_16425.
- (S)-3-Hydroxybutanoyl-CoA <=> Acetoacetyl-CoA. (S)-3-Hydroxybutanoyl-CoA + NADP+ <=> Acetoacetyl-CoA + NADPH + H+ (R01976, EC 1.1.1.157). Catalysed by 3-hydroxybutyryl-CoA dehydrogenase: QMO75_15945.
- L-Glutamate <=> L-Glutamine. 2 L-Glutamate + NADP+ <=> L-Glutamine + 2-Oxoglutarate + NADPH + H+ (R00114, EC 1.4.1.13). Catalysed by glutamate synthase (NADPH) large chain: gltB; glutamate synthase (NADPH) small chain: QMO75_07675.
- 2-Oxoglutarate <=> Succinyl-CoA. 2-Oxoglutarate + CoA + NAD+ <=> Succinyl-CoA + CO2 + NADH + H+ (R08549, EC 1.2.1.105). Catalysed by 2-oxoglutarate dehydrogenase E1 component: QMO75_05730; dihydrolipoyl dehydrogenase: lpdA; 2-oxoglutarate dehydrogenase E2 component (dihydrolipoamide succinyltransferase): odhB (QMO75_05725).
- L-Glutamate <=> L-Glutamyl-tRNA(Glu). tRNA(Glu) + L-Glutamate + ATP <=> L-Glutamyl-tRNA(Glu) + Diphosphate + AMP (R05578, EC 6.1.1.17). Catalysed by glutamyl-tRNA synthetase: gltX (QMO75_08805), gltX (QMO75_14600).
- (S)-4-Amino-5-oxopentanoate <=> 5-Aminolevulinate. 5-Aminolevulinate <=> (S)-4-Amino-5-oxopentanoate (R02272, EC 5.4.3.8). Catalysed by glutamate-1-semialdehyde 2,1-aminomutase: QMO75_03705.
- 5-Aminolevulinate <=> Porphobilinogen. 2 5-Aminolevulinate <=> Porphobilinogen + 2 H2O (R00036, EC 4.2.1.24). Catalysed by porphobilinogen synthase: hemB (QMO75_03955).
- Porphobilinogen <=> Hydroxymethylbilane. 4 Porphobilinogen + H2O <=> Hydroxymethylbilane + 4 Ammonia (R00084, EC 2.5.1.61). Catalysed by hydroxymethylbilane synthase: hemC (QMO75_15325).
- Hydroxymethylbilane <=> Uroporphyrinogen III. Hydroxymethylbilane <=> Uroporphyrinogen III + H2O (R03165, EC 4.2.1.75). Catalysed by uroporphyrinogen-III synthase: QMO75_15320.
- Uroporphyrinogen III <=> Precorrin 2. 2 S-Adenosyl-L-methionine + Uroporphyrinogen III <=> 2 S-Adenosyl-L-homocysteine + Precorrin 2 (R03194, EC 2.1.1.107). Catalysed by uroporphyrin-III C-methyltransferase / precorrin-2 dehydrogenase / sirohydrochlorin ferrochelatase: cysG (QMO75_04555).
- Precorrin 2 <=> Sirohydrochlorin. Precorrin 2 + NAD+ <=> Sirohydrochlorin + NADH + H+ (R03947, EC 1.3.1.76). Catalysed by uroporphyrin-III C-methyltransferase / precorrin-2 dehydrogenase / sirohydrochlorin ferrochelatase: cysG.
- Isocitrate <=> Glyoxylate. Isocitrate <=> Succinate + Glyoxylate (R00479, EC 4.1.3.1). Catalysed by isocitrate/methylisocitrate lyase: QMO75_14225.
- 3-Phospho-D-glycerate <=> 3-Phosphonooxypyruvate. 3-Phospho-D-glycerate + NAD+ <=> 3-Phosphonooxypyruvate + NADH + H+ (R01513, EC 1.1.1.95). Catalysed by D-3-phosphoglycerate dehydrogenase / 2-oxoglutarate reductase: serA (QMO75_11175).
- D-Ribose 5-phosphate <=> 5-Phospho-alpha-D-ribose 1-diphosphate. ATP + D-Ribose 5-phosphate <=> AMP + 5-Phospho-alpha-D-ribose 1-diphosphate (R01049, EC 2.7.6.1). Catalysed by ribose-phosphate pyrophosphokinase: QMO75_16565.
- D-Lysine <=> 6-Amino-2-oxohexanoate. D-Lysine + 2-Oxo acid <=> 6-Amino-2-oxohexanoate + D-Amino acid (R02851, EC 2.6.1.21). Catalysed by D-alanine transaminase: QMO75_02885.
- L-Serine <=> O-Acetyl-L-serine. L-Serine + Acetyl-CoA <=> O-Acetyl-L-serine + CoA (R00586, EC 2.3.1.30). Catalysed by serine O-acetyltransferase: cysE (QMO75_03210), QMO75_05620.
- Hydrogen sulfide + O-Acetyl-L-serine <=> Acetate + L-Cysteine. O-Acetyl-L-serine + Hydrogen sulfide <=> L-Cysteine + Acetate (R00897, EC 2.5.1.47). Catalysed by cysteine synthase: cysK (QMO75_10635), QMO75_13405.
- L-Serine <=> 5,10-Methylenetetrahydromethanopterin. L-Serine + 5,6,7,8-Tetrahydromethanopterin <=> 5,10-Methylenetetrahydromethanopterin + Glycine + H2O (R09099, EC 2.1.2.1). Catalysed by glycine hydroxymethyltransferase: glyA.
- 2-Phospho-D-glycerate <=> 3-Phospho-D-glycerate (R01518, EC 5.4.2.11). Catalysed by 2,3-bisphosphoglycerate-dependent phosphoglycerate mutase: QMO75_05210.
- alpha-D-Glucose 6-phosphate <=> beta-D-Fructose 6-phosphate (R02740, EC 5.3.1.9). Catalysed by glucose-6-phosphate isomerase: QMO75_11430.
- 4-Hydroxybenzoate <=> Phenol. 4-Hydroxybenzoate <=> Phenol + CO2 (R01238, EC 4.1.1.61). Catalysed by flavin prenyltransferase: QMO75_12650.
- Formate <=> CO2. Formate + NAD+ <=> H+ + CO2 + NADH (R00519, EC 1.17.1.9). Catalysed by formate dehydrogenase subunit gamma: QMO75_14160.
- Benzoate <=> Benzoyl-CoA. ATP + Benzoate + CoA <=> AMP + Diphosphate + Benzoyl-CoA (R01422, EC 6.2.1.25). Catalysed by benzoate-CoA ligase: QMO75_01870.
- S-(Hydroxymethyl)glutathione <=> S-Formylglutathione. S-(Hydroxymethyl)glutathione + NAD+ <=> S-Formylglutathione + NADH + H+ (R06983, EC 1.1.1.284). Catalysed by S-(hydroxymethyl)glutathione dehydrogenase / alcohol dehydrogenase: QMO75_14740.
- Coenzyme F420 <=> Reduced coenzyme F420. Coenzyme F420 + Hydrogen <=> Reduced coenzyme F420 (R03025, EC 1.12.98.1). Catalysed by coenzyme F420 hydrogenase subunit beta: QMO75_09890.
- L-Aspartate 4-semialdehyde <=> (2S,4S)-4-Hydroxy-2,3,4,5-tetrahydrodipicolinate. L-Aspartate 4-semialdehyde + Pyruvate <=> (2S,4S)-4-Hydroxy-2,3,4,5-tetrahydrodipicolinate + H2O (R10147, EC 4.3.3.7). Catalysed by 4-hydroxy-tetrahydrodipicolinate synthase: dapA (QMO75_12585).
- 3-Hydroxypimeloyl-CoA <=> 3-Oxopimeloyl-CoA. 3-Hydroxypimeloyl-CoA + NAD+ <=> 3-Oxopimeloyl-CoA + NADH + H+ (R05305, EC 1.1.1.35). Catalysed by 3-hydroxyacyl-CoA dehydrogenase / enoyl-CoA hydratase / 3-hydroxybutyryl-CoA epimerase: QMO75_03820, QMO75_05640; 3-hydroxyacyl-CoA dehydrogenase: QMO75_16245.
- Ammonia <=> L-Glutamine. ATP + L-Glutamate + Ammonia <=> ADP + Orthophosphate + L-Glutamine (R00253, EC 6.3.1.2). Catalysed by glutamine synthetase: glnA (QMO75_05695), QMO75_15015.
- Acrylic acid <=> Acrylamide. Acrylic acid + Ammonia <=> Acrylamide + H2O (R05551, EC 3.5.1.4). Catalysed by amidase: QMO75_04040, QMO75_10795.
- 3'-Phosphoadenylyl sulfate <=> Adenylyl sulfate. 3'-Phosphoadenylyl sulfate + H2O <=> Adenylyl sulfate + Orthophosphate (R00508, EC 3.1.3.7). Catalysed by 3'(2'), 5'-bisphosphate nucleotidase: cysQ (QMO75_04240).
- O-Succinyl-L-homoserine + Hydrogen sulfide <=> L-Homocysteine + Succinate (R01288, EC 2.5.1.48, 2.5.1.-). Catalysed by cystathionine gamma-synthase: QMO75_05450; O-succinylhomoserine sulfhydrylase: metZ (QMO75_04570).
- Nitrogen <=> Ammonia. 16 ATP + Nitrogen + 8 Reduced ferredoxin + 8 H+ + 16 H2O <=> 16 Orthophosphate + 16 ADP + 8 Oxidized ferredoxin + 2 Ammonia + Hydrogen (R05185, EC 1.18.6.1). Catalysed by nitrogenase delta subunit: anfG; nitrogenase molybdenum-iron protein alpha chain: QMO75_01750, anfD, QMO75_08865, QMO75_08870, nifD; nitrogenase iron protein NifH: nifH, QMO75_11880; nitrogenase molybdenum-iron protein beta chain: anfK, QMO75_08875, QMO75_11890, nifK.
- Thiosulfate <=> Sulfite. Thiosulfate + Cyanide ion <=> Sulfite + Thiocyanate (R01931, EC 2.8.1.1). Catalysed by thiosulfate/3-mercaptopyruvate sulfurtransferase: sseA (QMO75_13390).
- D-Glucose 1-phosphate <=> UDP-glucose. UTP + D-Glucose 1-phosphate <=> Diphosphate + UDP-glucose (R00289, EC 2.7.7.9). Catalysed by UTP--glucose-1-phosphate uridylyltransferase: QMO75_03430.
- UDP-glucose <=> UDP-glucuronate. UDP-glucose + H2O + 2 NAD+ <=> UDP-glucuronate + 2 NADH + 2 H+ (R00286, EC 1.1.1.22). Catalysed by UDPglucose 6-dehydrogenase: QMO75_09600.
- O-Phospho-L-serine <=> L-Serine. O-Phospho-L-serine + H2O <=> L-Serine + Orthophosphate (R00582, EC 3.1.3.3). Catalysed by phosphoserine phosphatase: serB (QMO75_09590); phosphoserine phosphatase: QMO75_11145.
- (R)-Lactate <=> Pyruvate. (R)-Lactate + NAD+ <=> Pyruvate + NADH + H+ (R00704, EC 1.1.1.28). Catalysed by D-lactate dehydrogenase: QMO75_14420.
- Ethanol <=> Acetaldehyde. Ethanol + NADP+ <=> Acetaldehyde + NADPH + H+ (R00746, EC 1.1.1.2). Catalysed by alcohol dehydrogenase (NADP+): QMO75_07455.
- Ethanol <=> Acetaldehyde. Ethanol + NAD+ <=> Acetaldehyde + NADH + H+ (R00754, EC 1.1.1.1). Catalysed by S-(hydroxymethyl)glutathione dehydrogenase / alcohol dehydrogenase: QMO75_14740; alcohol dehydrogenase: yiaY (QMO75_03225).
- D-Fructose 1-phosphate <=> Glycerone phosphate. D-Fructose 1-phosphate <=> Glycerone phosphate + D-Glyceraldehyde (R02568, EC 4.1.2.13). Catalysed by fructose-bisphosphate aldolase, class II: fba.
- beta-D-Glucose <=> beta-D-Glucose 6-phosphate. ATP + beta-D-Glucose <=> ADP + beta-D-Glucose 6-phosphate (R01600, EC 2.7.1.2). Catalysed by glucokinase: QMO75_09380.
- alpha-D-Glucose <=> alpha-D-Glucose 6-phosphate. ATP + alpha-D-Glucose <=> ADP + alpha-D-Glucose 6-phosphate (R01786, EC 2.7.1.2). Catalysed by glucokinase: QMO75_09380.
- D-Glucose 1-phosphate <=> alpha-D-Glucose 6-phosphate (R00959, EC 5.4.2.2). Catalysed by phosphoglucomutase: QMO75_08965; phosphomannomutase / phosphoglucomutase: QMO75_16690.
- Pyridoxine <=> Pyridoxal. Pyridoxine + NADP+ <=> Pyridoxal + NADPH + H+ (R01708, EC 1.1.1.65). Catalysed by pyridoxine 4-dehydrogenase: QMO75_09030.
- Pyridoxamine <=> Pyridoxal. Pyridoxamine + H2O + Oxygen <=> Pyridoxal + Ammonia + Hydrogen peroxide (R01710, EC 1.4.3.5). Catalysed by pyridoxamine 5'-phosphate oxidase: pdxH (QMO75_08285).
- Pyridoxine <=> Pyridoxal. Pyridoxine + Oxygen <=> Pyridoxal + Hydrogen peroxide (R01711, EC 1.4.3.5). Catalysed by pyridoxamine 5'-phosphate oxidase: pdxH.
- L-Homoserine <=> O-Phospho-L-homoserine. ATP + L-Homoserine <=> ADP + O-Phospho-L-homoserine (R01771, EC 2.7.1.39). Catalysed by homoserine kinase type II: thrB (QMO75_00220).
- O-Phospho-L-homoserine <=> L-Threonine. O-Phospho-L-homoserine + H2O <=> L-Threonine + Orthophosphate (R01466, EC 4.2.3.1). Catalysed by threonine synthase: thrC (QMO75_02670).
- L-Homoserine <=> L-Aspartate 4-semialdehyde. L-Homoserine + NAD+ <=> L-Aspartate 4-semialdehyde + NADH + H+ (R01773, EC 1.1.1.3). Catalysed by homoserine dehydrogenase: QMO75_16805.
- L-Homoserine <=> L-Aspartate 4-semialdehyde. L-Homoserine + NADP+ <=> L-Aspartate 4-semialdehyde + NADPH + H+ (R01775, EC 1.1.1.3). Catalysed by homoserine dehydrogenase: QMO75_16805.
- L-Homoserine <=> O-Succinyl-L-homoserine. Succinyl-CoA + L-Homoserine <=> CoA + O-Succinyl-L-homoserine (R01777, EC 2.3.1.46). Catalysed by homoserine O-acetyltransferase/O-succinyltransferase: QMO75_02150, QMO75_02395.
- N-Succinyl-LL-2,6-diaminoheptanedioate <=> LL-2,6-Diaminoheptanedioate. N-Succinyl-LL-2,6-diaminoheptanedioate + H2O <=> Succinate + LL-2,6-Diaminoheptanedioate (R02734, EC 3.5.1.18). Catalysed by succinyl-diaminopimelate desuccinylase: QMO75_06775, dapE (QMO75_13935).
- LL-2,6-Diaminoheptanedioate <=> meso-2,6-Diaminoheptanedioate (R02735, EC 5.1.1.7). Catalysed by diaminopimelate epimerase: dapF (QMO75_13810).
- meso-2,6-Diaminoheptanedioate <=> L-Lysine. meso-2,6-Diaminoheptanedioate <=> L-Lysine + CO2 (R00451, EC 4.1.1.20). Catalysed by diaminopimelate decarboxylase: lysA (QMO75_09645).
- Geranoyl-CoA <=> 3-(4-Methylpent-3-en-1-yl)pent-2-enedioyl-CoA. ATP + Geranoyl-CoA + HCO3- <=> ADP + Orthophosphate + 3-(4-Methylpent-3-en-1-yl)pent-2-enedioyl-CoA (R03494, EC 6.4.1.5). Catalysed by geranyl-CoA carboxylase alpha subunit: QMO75_13205; geranyl-CoA carboxylase beta subunit: QMO75_05670.
- 3-(4-Methylpent-3-en-1-yl)pent-2-enedioyl-CoA <=> 3-Hydroxy-3-(4-methylpent-3-en-1-yl)glutaryl-CoA. 3-Hydroxy-3-(4-methylpent-3-en-1-yl)glutaryl-CoA <=> 3-(4-Methylpent-3-en-1-yl)pent-2-enedioyl-CoA + H2O (R03493, EC 4.2.1.57). Catalysed by isohexenylglutaconyl-CoA hydratase: QMO75_11350.
- 3-Hydroxy-3-(4-methylpent-3-en-1-yl)glutaryl-CoA <=> 7-Methyl-3-oxo-6-octenoyl-CoA. 3-Hydroxy-3-(4-methylpent-3-en-1-yl)glutaryl-CoA <=> 7-Methyl-3-oxo-6-octenoyl-CoA + Acetate (R08090, EC 4.1.3.4). Catalysed by hydroxymethylglutaryl-CoA lyase: QMO75_05070.
- (2E)-5-Methylhexa-2,4-dienoyl-CoA <=> 3-Hydroxy-5-methylhex-4-enoyl-CoA. (2E)-5-Methylhexa-2,4-dienoyl-CoA + H2O <=> 3-Hydroxy-5-methylhex-4-enoyl-CoA (R08093, EC 4.2.1.17). Catalysed by enoyl-CoA hydratase: QMO75_13770; 3-hydroxyacyl-CoA dehydrogenase / enoyl-CoA hydratase / 3-hydroxybutyryl-CoA epimerase: QMO75_03820, QMO75_05640.
- 3-Hydroxy-5-methylhex-4-enoyl-CoA <=> 5-Methyl-3-oxo-4-hexenoyl-CoA. 3-Hydroxy-5-methylhex-4-enoyl-CoA + NAD+ <=> 5-Methyl-3-oxo-4-hexenoyl-CoA + NADH + H+ (R08094, EC 1.1.1.35). Catalysed by 3-hydroxyacyl-CoA dehydrogenase / enoyl-CoA hydratase / 3-hydroxybutyryl-CoA epimerase: QMO75_03820, QMO75_05640.
- O-Phospho-L-serine <=> 3-Phosphonooxypyruvate. O-Phospho-L-serine + 2-Oxoglutarate <=> 3-Phosphonooxypyruvate + L-Glutamate (R04173, EC 2.6.1.52). Catalysed by phosphoserine aminotransferase: QMO75_11180.
- 2,3,4,5-Tetrahydrodipicolinate <=> (2S,4S)-4-Hydroxy-2,3,4,5-tetrahydrodipicolinate. 2,3,4,5-Tetrahydrodipicolinate + NAD+ + H2O <=> (2S,4S)-4-Hydroxy-2,3,4,5-tetrahydrodipicolinate + NADH + H+ (R04198, EC 1.17.1.8). Catalysed by 4-hydroxy-tetrahydrodipicolinate reductase: dapB (QMO75_05205).
- 2,3,4,5-Tetrahydrodipicolinate <=> (2S,4S)-4-Hydroxy-2,3,4,5-tetrahydrodipicolinate. 2,3,4,5-Tetrahydrodipicolinate + NADP+ + H2O <=> (2S,4S)-4-Hydroxy-2,3,4,5-tetrahydrodipicolinate + NADPH + H+ (R04199, EC 1.17.1.8). Catalysed by 4-hydroxy-tetrahydrodipicolinate reductase: dapB.
- 2,3,4,5-Tetrahydrodipicolinate <=> N-Succinyl-2-L-amino-6-oxoheptanedioate. Succinyl-CoA + 2,3,4,5-Tetrahydrodipicolinate + H2O <=> CoA + N-Succinyl-2-L-amino-6-oxoheptanedioate (R04365, EC 2.3.1.117). Catalysed by 2,3,4,5-tetrahydropyridine-2,6-dicarboxylate N-succinyltransferase: dapD (QMO75_13920).
- N-Succinyl-LL-2,6-diaminoheptanedioate <=> N-Succinyl-2-L-amino-6-oxoheptanedioate. N-Succinyl-LL-2,6-diaminoheptanedioate + 2-Oxoglutarate <=> N-Succinyl-2-L-amino-6-oxoheptanedioate + L-Glutamate (R04475, EC 2.6.1.17). Catalysed by acetylornithine/N-succinyldiaminopimelate aminotransferase: QMO75_12895.
- trans-3-Chloro-2-propene-1-ol <=> trans-3-Chloroallyl aldehyde. trans-3-Chloro-2-propene-1-ol + NAD+ <=> trans-3-Chloroallyl aldehyde + NADH + H+ (R05233, EC 1.1.1.1). Catalysed by S-(hydroxymethyl)glutathione dehydrogenase / alcohol dehydrogenase: QMO75_14740; alcohol dehydrogenase: yiaY.
- cis-3-Chloro-2-propene-1-ol <=> cis-3-Chloroallyl aldehyde. cis-3-Chloro-2-propene-1-ol + NAD+ <=> cis-3-Chloroallyl aldehyde + NADH + H+ (R05234, EC 1.1.1.1). Catalysed by S-(hydroxymethyl)glutathione dehydrogenase / alcohol dehydrogenase: QMO75_14740; alcohol dehydrogenase: yiaY.
- 1-Hydroxymethylnaphthalene <=> 1-Naphthaldehyde. 1-Hydroxymethylnaphthalene + NAD+ <=> 1-Naphthaldehyde + NADH + H+ (R06917, EC 1.1.1.1). Catalysed by S-(hydroxymethyl)glutathione dehydrogenase / alcohol dehydrogenase: QMO75_14740; alcohol dehydrogenase: yiaY.
- (2-Naphthyl)methanol <=> 2-Naphthaldehyde. (2-Naphthyl)methanol + NAD+ <=> 2-Naphthaldehyde + NADH + H+ (R06927, EC 1.1.1.1). Catalysed by S-(hydroxymethyl)glutathione dehydrogenase / alcohol dehydrogenase: QMO75_14740; alcohol dehydrogenase: yiaY.
- 2-Phenylacetamide <=> Phenylacetic acid. 2-Phenylacetamide + H2O <=> Phenylacetic acid + Ammonia (R02540, EC 3.5.1.4). Catalysed by amidase: QMO75_04040, QMO75_10795.
- Benzamide <=> Benzoate. Benzamide + H2O <=> Benzoate + Ammonia (R05590, EC 3.5.1.4). Catalysed by amidase: QMO75_04040, QMO75_10795.
- 2,4-Diamino-6-nitrotoluene <=> 2,4-Diamino-6-hydroxylaminotoluene (R08034, EC 1.12.99.6, 1.2.7.4). Catalysed by anaerobic carbon-monoxide dehydrogenase catalytic subunit: QMO75_13075; hydrogenase large subunit: QMO75_04455; hydrogenase small subunit: QMO75_04450; uptake hydrogenase small subunit: QMO75_04535; uptake hydrogenase large subunit: QMO75_04540.
- Gallate <=> 1,2,3-Trihydroxybenzene. Gallate <=> 1,2,3-Trihydroxybenzene + CO2 (R03247, EC 4.1.1.59). Catalysed by gallate decarboxylase subunit C: QMO75_12645.
- Methanesulfonic acid <=> Sulfite. Methanesulfonic acid + Reduced FMN + Oxygen <=> FMN + Sulfite + H2O + Formaldehyde (R10206, EC 1.14.14.34, 1.14.14.5). Catalysed by FMN reductase: QMO75_00860; alkanesulfonate monooxygenase: ssuD (QMO75_06230).

## Other genes on the map
- QMO75_05635: CaiB/BaiF CoA-transferase family protein [K01796; EC 5.1.99.4]

## Modules complete in this genome
- Pentose phosphate pathway, non-oxidative phase, fructose-6P => ribose-5P (M00007)
- Entner-Doudoroff pathway, glucose-6P => glyceraldehyde-3P + pyruvate (M00008)
- Benzoyl-CoA degradation, benzoyl-CoA => 3-hydroxypimeloyl-CoA (M00541)
- CAM (Crassulacean acid metabolism), dark (M00168)
- Reductive pentose phosphate cycle (Calvin cycle) (M00165)
- CAM (Crassulacean acid metabolism), light (M00169)
- Nitrogen fixation, nitrogen => ammonia (M00175)
- Methylcitrate cycle (M00982)

## Related pathways
- Glycolysis / Gluconeogenesis; Citrate cycle (TCA cycle); Pentose phosphate pathway; Fructose and mannose metabolism; Ascorbate and aldarate metabolism; Purine metabolism; Glycine, serine and threonine metabolism; Lysine biosynthesis; Lysine degradation; Tyrosine metabolism; Phenylalanine metabolism; Benzoate degradation; Inositol phosphate metabolism; Pyruvate metabolism; Chloroalkane and chloroalkene degradation; Naphthalene degradation; Aminobenzoate degradation; Glyoxylate and dicarboxylate metabolism; Nitrotoluene degradation; Styrene degradation; Methane metabolism; Carbon fixation by Calvin cycle; Other carbon fixation pathways; Vitamin B6 metabolism; Nicotinate and nicotinamide metabolism; Pinene, camphor and geraniol degradation; Nitrogen metabolism; Sulfur metabolism; Caprolactam degradation
